A KEGG organism pathway
Organism: Clostridium argentinense (Prokaryotes > Bacteria > Clostridia > Clostridium) (part 2 of 2)
Derived from the reference map by orthology, which does not show that the pathway is active here.

Further reactions:
L-Tyrosine <=> 3-(4-Hydroxyphenyl)pyruvate. L-Tyrosine + 2-Oxoglutarate <=> 3-(4-Hydroxyphenyl)pyruvate + L-Glutamate (R00734, EC 2.6.1.1). Catalysed by aspartate aminotransferase: RSJ17_12090, RSJ17_14285; aspartate aminotransferase: RSJ17_02305.
Dimethylallyl diphosphate <=> tRNA containing 6-isopentenyladenosine. Dimethylallyl diphosphate + tRNA adenine <=> Diphosphate + tRNA containing 6-isopentenyladenosine (R01122, EC 2.5.1.75). Catalysed by tRNA dimethylallyltransferase: RSJ17_12060.
Menaquinone <=> Menaquinol. Menaquinone + H+ + NADH <=> Menaquinol + NAD+ (R02964, EC 1.6.5.2). Catalysed by NAD(P)H dehydrogenase (quinone): RSJ17_07535.
Phylloquinol <=> Phylloquinone. Phylloquinone + NADH + H+ <=> Phylloquinol + NAD+ (R03816, EC 1.6.5.2). Catalysed by NAD(P)H dehydrogenase (quinone): RSJ17_07535.
2-Oxoglutarate <=> Succinyl-CoA. 2 Reduced ferredoxin + Succinyl-CoA + CO2 + 2 H+ <=> 2 Oxidized ferredoxin + 2-Oxoglutarate + CoA (R01197, EC 1.2.7.11, 1.2.7.3). Catalysed by 2-oxoglutarate/2-oxoacid ferredoxin oxidoreductase subunit alpha: RSJ17_04005; 2-oxoglutarate/2-oxoacid ferredoxin oxidoreductase subunit beta: RSJ17_04010; 2-oxoglutarate ferredoxin oxidoreductase subunit delta: RSJ17_04000; 2-oxoglutarate ferredoxin oxidoreductase subunit gamma: RSJ17_04015.
2-Oxoglutarate <=> Succinyl-CoA. 2-Oxoglutarate + CoA + NAD+ <=> Succinyl-CoA + CO2 + NADH + H+ (R08549, EC 1.2.1.105). Catalysed by dihydrolipoyl dehydrogenase: RSJ17_08750.
L-Glutamate <=> 2-Oxoglutarate. 2 L-Glutamate + NADP+ <=> L-Glutamine + 2-Oxoglutarate + NADPH + H+ (R00114, EC 1.4.1.13). Catalysed by glutamate synthase (NADPH) small chain: RSJ17_19820.
L-Glutamate <=> L-Glutamyl 5-phosphate. ATP + L-Glutamate <=> ADP + L-Glutamyl 5-phosphate (R00239, EC 2.7.2.11). Catalysed by glutamate 5-kinase: RSJ17_19390.
Links L-2,4-Diaminobutanoate and 1,3-Diaminopropane. L-2,4-Diaminobutanoate <=> 1,3-Diaminopropane + CO2 (R07650, EC 4.1.1.86). Catalysed by L-2,4-diaminobutyrate decarboxylase: RSJ17_17315.
Uroporphyrinogen I <=> Coproporphyrinogen I. Uroporphyrinogen I <=> Coproporphyrinogen I + 4 CO2 (R04972, EC 4.1.1.37). Catalysed by uroporphyrinogen decarboxylase: RSJ17_10625, RSJ17_16950.
3-Phospho-D-glycerate <=> 3-Phospho-D-glyceroyl phosphate. ATP + 3-Phospho-D-glycerate <=> ADP + 3-Phospho-D-glyceroyl phosphate (R01512, EC 2.7.2.3). Catalysed by phosphoglycerate kinase: RSJ17_15190.
3-Phospho-D-glycerate <=> 3-Phosphonooxypyruvate. 3-Phospho-D-glycerate + NAD+ <=> 3-Phosphonooxypyruvate + NADH + H+ (R01513, EC 1.1.1.95). Catalysed by D-3-phosphoglycerate dehydrogenase / 2-oxoglutarate reductase: RSJ17_01000.
L-Serine <=> Pyruvate. L-Serine <=> Pyruvate + Ammonia (R00220, EC 4.3.1.17, 4.3.1.19). Catalysed by L-serine dehydratase: RSJ17_15440, RSJ17_15445; threonine dehydratase: RSJ17_03525.
L-Cystathionine <=> L-Homocysteine. L-Cystathionine + H2O <=> L-Homocysteine + Ammonia + Pyruvate (R01286, EC 4.4.1.13). Catalysed by cysteine-S-conjugate beta-lyase: RSJ17_16690; cysteine-S-conjugate beta-lyase: RSJ17_06825, RSJ17_10825, RSJ17_17690.
2-Oxo-5-methylthiopentanoic acid <=> Homomethionine. 2-Oxo-5-methylthiopentanoic acid + L-Amino acid <=> Homomethionine + 2-Oxo acid (R08622, EC 2.6.1.-). Catalysed by branched-chain amino acid aminotransferase: RSJ17_12995, RSJ17_20405.
D-Glycerate <=> 2-Phospho-D-glycerate. D-Glycerate + ATP <=> 2-Phospho-D-glycerate + ADP (R08572, EC 2.7.1.165). Catalysed by glycerate 2-kinase: RSJ17_05525.
2-Phospho-D-glycerate <=> Phosphoenolpyruvate. 2-Phospho-D-glycerate <=> Phosphoenolpyruvate + H2O (R00658, EC 4.2.1.11). Catalysed by enolase 1/2/3: RSJ17_15175.
2-Phospho-D-glycerate <=> 3-Phospho-D-glycerate (R01518, EC 5.4.2.11, 5.4.2.12). Catalysed by 2,3-bisphosphoglycerate-dependent phosphoglycerate mutase: RSJ17_04520; 2,3-bisphosphoglycerate-independent phosphoglycerate mutase: RSJ17_15180.
Ammonia <=> Carbamoyl phosphate. ATP + Ammonia + HCO3- <=> ADP + Carbamoyl phosphate + H2O (R00150, EC 2.7.2.2). Catalysed by carbamate kinase: RSJ17_00725, RSJ17_06335, RSJ17_17075, RSJ17_18470.
Ammonia <=> L-Glutamine. L-Glutamine + H2O <=> L-Glutamate + Ammonia (R00256, EC 3.5.1.2, 6.3.5.5). Catalysed by glutaminase: RSJ17_11585; carbamoyl-phosphate synthase large subunit: RSJ17_12860.
L-Proline <=> (S)-1-Pyrroline-5-carboxylate. L-Proline + NAD+ <=> (S)-1-Pyrroline-5-carboxylate + NADH + H+ (R01248, EC 1.5.1.2). Catalysed by pyrroline-5-carboxylate reductase: RSJ17_07630.
L-Proline <=> (S)-1-Pyrroline-5-carboxylate. L-Proline + NADP+ <=> (S)-1-Pyrroline-5-carboxylate + NADPH + H+ (R01251, EC 1.5.1.2). Catalysed by pyrroline-5-carboxylate reductase: RSJ17_07630.
ATP + Glycerol <=> ADP + sn-Glycerol 3-phosphate (R00847, EC 2.7.1.30). Catalysed by glycerol kinase: RSJ17_02645, RSJ17_05765.
Links D-Glyceraldehyde and D-Glycerate. D-Glyceraldehyde + NAD+ + H2O <=> D-Glycerate + NADH + H+ (R01752, EC 1.2.1.3). Catalysed by aldehyde dehydrogenase (NAD+): RSJ17_03050.
Links Triacylglycerol and 1,2-Diacyl-sn-glycerol. Triacylglycerol + H2O <=> 1,2-Diacyl-sn-glycerol + Fatty acid (R02250, EC 3.1.1.3). Catalysed by triacylglycerol lipase: RSJ17_17635.
CDP-diacylglycerol <=> Phosphatidylserine. CDP-diacylglycerol + L-Serine <=> CMP + Phosphatidylserine (R01800, EC 2.7.8.8). Catalysed by CDP-diacylglycerol---serine O-phosphatidyltransferase: RSJ17_15425.
Phosphatidylserine <=> Phosphatidylethanolamine. Phosphatidylserine <=> Phosphatidylethanolamine + CO2 (R02055, EC 4.1.1.65). Catalysed by phosphatidylserine decarboxylase: RSJ17_01325.
Phosphatidate <=> CDP-diacylglycerol. CTP + Phosphatidate <=> Diphosphate + CDP-diacylglycerol (R01799, EC 2.7.7.41). Catalysed by phosphatidate cytidylyltransferase: RSJ17_14420.
Phosphatidate <=> 1-Acyl-sn-glycerol 3-phosphate. Phosphatidate + CoA <=> 1-Acyl-sn-glycerol 3-phosphate + Acyl-CoA (R02241, EC 2.3.1.51). Catalysed by 1-acyl-sn-glycerol-3-phosphate acyltransferase: RSJ17_09605, RSJ17_13435, RSJ17_20165.
Phosphatidylcholine <=> 1,2-Diacyl-sn-glycerol. Phosphatidylcholine + H2O <=> 1,2-Diacyl-sn-glycerol + Choline phosphate (R01312, EC 3.1.4.3). Catalysed by phospholipase C: RSJ17_11775; phospholipase C / alpha-toxin: RSJ17_10090.
1,2-Diacyl-sn-glycerol <=> Phosphatidate. ATP + 1,2-Diacyl-sn-glycerol <=> ADP + Phosphatidate (R02240, EC 2.7.1.107). Catalysed by diacylglycerol kinase (ATP): RSJ17_13940.
Phosphatidylethanolamine <=> 1,2-Diacyl-sn-glycerol. Phosphatidylethanolamine + H2O <=> 1,2-Diacyl-sn-glycerol + Ethanolamine phosphate (R02052, EC 3.1.4.3). Catalysed by phospholipase C: RSJ17_11775; phospholipase C / alpha-toxin: RSJ17_10090.
L-Glutamate 5-semialdehyde <=> L-Glutamyl 5-phosphate. L-Glutamate 5-semialdehyde + Orthophosphate + NADP+ <=> L-Glutamyl 5-phosphate + NADPH + H+ (R03313, EC 1.2.1.41). Catalysed by glutamate-5-semialdehyde dehydrogenase: RSJ17_19385.
sn-Glycerol 3-phosphate <=> Glycerone phosphate. sn-Glycerol 3-phosphate + NAD+ <=> Glycerone phosphate + NADH + H+ (R00842, EC 1.1.1.94). Catalysed by glycerol-3-phosphate dehydrogenase (NAD(P)+): RSJ17_08965.
sn-Glycerol 3-phosphate <=> Glycerone phosphate. sn-Glycerol 3-phosphate + NADP+ <=> Glycerone phosphate + NADPH + H+ (R00844, EC 1.1.1.94). Catalysed by glycerol-3-phosphate dehydrogenase (NAD(P)+): RSJ17_08965.
sn-Glycerol 3-phosphate <=> Glycerone phosphate. sn-Glycerol 3-phosphate + FAD <=> Glycerone phosphate + FADH2 (R00848, EC 1.1.5.3). Catalysed by glycerol-3-phosphate dehydrogenase: RSJ17_02650, RSJ17_02665, RSJ17_11945.
D-Ribulose 5-phosphate <=> D-Xylulose 5-phosphate (R01529, EC 5.1.3.1). Catalysed by ribulose-phosphate 3-epimerase: RSJ17_09065.
D-Fructose 6-phosphate <=> D-Fructose 1,6-bisphosphate. ATP + D-Fructose 6-phosphate <=> ADP + D-Fructose 1,6-bisphosphate (R00756, EC 2.7.1.11). Catalysed by 6-phosphofructokinase 1: RSJ17_17945; ATP-dependent phosphofructokinase / diphosphate-dependent phosphofructokinase: RSJ17_11895.
D-Fructose 1,6-bisphosphate <=> Glycerone phosphate + D-Glyceraldehyde 3-phosphate (R01068, EC 4.1.2.13). Catalysed by fructose-bisphosphate aldolase, class II: RSJ17_15465.
D-Glyceraldehyde 3-phosphate <=> Glycerone phosphate (R01015, EC 5.3.1.1). Catalysed by triosephosphate isomerase (TIM): RSJ17_15185.
D-Glyceraldehyde 3-phosphate <=> 3-Phospho-D-glyceroyl phosphate. D-Glyceraldehyde 3-phosphate + Orthophosphate + NAD+ <=> 3-Phospho-D-glyceroyl phosphate + NADH + H+ (R01061, EC 1.2.1.12, 1.2.1.59). Catalysed by glyceraldehyde 3-phosphate dehydrogenase (phosphorylating): RSJ17_15195; glyceraldehyde-3-phosphate dehydrogenase (NAD(P)+) (phosphorylating): RSJ17_03390.
D-Glyceraldehyde 3-phosphate <=> 3-Phospho-D-glyceroyl phosphate. D-Glyceraldehyde 3-phosphate + Orthophosphate + NADP+ <=> 3-Phospho-D-glyceroyl phosphate + NADPH + H+ (R01063, EC 1.2.1.59). Catalysed by glyceraldehyde-3-phosphate dehydrogenase (NAD(P)+) (phosphorylating): RSJ17_03390.
D-Glyceraldehyde 3-phosphate + D-Fructose 6-phosphate <=> D-Erythrose 4-phosphate + D-Xylulose 5-phosphate. D-Fructose 6-phosphate + D-Glyceraldehyde 3-phosphate <=> D-Erythrose 4-phosphate + D-Xylulose 5-phosphate (R01067, EC 2.2.1.1). Catalysed by transketolase: RSJ17_05580, RSJ17_05585, RSJ17_09735, RSJ17_09740.
D-Glyceraldehyde 3-phosphate + Sedoheptulose 7-phosphate <=> D-Xylulose 5-phosphate + D-Ribose 5-phosphate. Sedoheptulose 7-phosphate + D-Glyceraldehyde 3-phosphate <=> D-Ribose 5-phosphate + D-Xylulose 5-phosphate (R01641, EC 2.2.1.1). Catalysed by transketolase: RSJ17_05580, RSJ17_05585, RSJ17_09735, RSJ17_09740.
D-Ribose 5-phosphate <=> 5-Phospho-alpha-D-ribose 1-diphosphate. ATP + D-Ribose 5-phosphate <=> AMP + 5-Phospho-alpha-D-ribose 1-diphosphate (R01049, EC 2.7.6.1). Catalysed by ribose-phosphate pyrophosphokinase: RSJ17_03125, RSJ17_20875.
D-Ribose 5-phosphate <=> D-Ribulose 5-phosphate (R01056, EC 5.3.1.6). Catalysed by ribose 5-phosphate isomerase A: RSJ17_06475; ribose 5-phosphate isomerase B: RSJ17_21195.
D-Fructose 6-phosphate <=> D-Fructose 1,6-bisphosphate. D-Fructose 1,6-bisphosphate + H2O <=> D-Fructose 6-phosphate + Orthophosphate (R00762, EC 3.1.3.11). Catalysed by fructose-1,6-bisphosphatase III: RSJ17_20100.
D-Fructose 6-phosphate <=> D-Fructose 1,6-bisphosphate. Diphosphate + D-Fructose 6-phosphate <=> Orthophosphate + D-Fructose 1,6-bisphosphate (R00764, EC 2.7.1.90). Catalysed by ATP-dependent phosphofructokinase / diphosphate-dependent phosphofructokinase: RSJ17_11895.
L-2-Aminoadipate <=> 2-Oxoadipate. L-2-Aminoadipate + 2-Oxoglutarate <=> 2-Oxoadipate + L-Glutamate (R01939, EC 2.6.1.39). Catalysed by 2-aminoadipate transaminase: RSJ17_12080.
2-Oxoadipate <=> Glutaryl-CoA. 2-Oxoadipate + CoA + NAD+ <=> Glutaryl-CoA + CO2 + NADH + H+ (R01933, EC 1.2.1.-). Catalysed by dihydrolipoyl dehydrogenase: RSJ17_08750.
S-Adenosyl-L-methionine <=> S-Adenosylmethioninamine. S-Adenosyl-L-methionine + H+ <=> S-Adenosylmethioninamine + CO2 (R00178, EC 4.1.1.50). Catalysed by S-adenosylmethionine decarboxylase: RSJ17_02380.
L-Arginine <=> Urea + L-Ornithine. L-Arginine + H2O <=> L-Ornithine + Urea (R00551, EC 3.5.3.1). Catalysed by arginase: RSJ17_11700.
L-Arginine <=> L-Citrulline. L-Arginine + H2O <=> L-Citrulline + Ammonia (R00552, EC 3.5.3.6). Catalysed by arginine deiminase: RSJ17_00720, RSJ17_18485.
L-Arginine <=> Agmatine. L-Arginine <=> Agmatine + CO2 (R00566, EC 4.1.1.19). Catalysed by arginine decarboxylase: RSJ17_08085.
Agmatine <=> N-Carbamoylputrescine. Agmatine + H2O <=> N-Carbamoylputrescine + Ammonia (R01416, EC 3.5.3.12). Catalysed by agmatine deiminase: RSJ17_17545.
(S)-Malate <=> Fumarate. (S)-Malate <=> Fumarate + H2O (R01082, EC 4.2.1.2). Catalysed by fumarate hydratase subunit alpha: RSJ17_03860; fumarate hydratase subunit beta: RSJ17_03865.
D-Glucose 1-phosphate <=> alpha-D-Glucose 6-phosphate (R00959, EC 5.4.2.2). Catalysed by phosphoglucomutase: RSJ17_05320, RSJ17_21445.
alpha-D-Glucose 6-phosphate <=> beta-D-Glucose 6-phosphate (R02739, EC 5.3.1.9). Catalysed by glucose-6-phosphate isomerase: RSJ17_19725.
alpha-D-Glucose 6-phosphate <=> beta-D-Fructose 6-phosphate (R02740, EC 5.3.1.9). Catalysed by glucose-6-phosphate isomerase: RSJ17_19725.
alpha-D-Glucose 6-phosphate <=> D-Fructose 6-phosphate (R13199, EC 5.3.1.9). Catalysed by glucose-6-phosphate isomerase: RSJ17_19725.
D-Glucose 1-phosphate <=> D-Glucose 6-phosphate (R08639, EC 5.4.2.2). Catalysed by phosphoglucomutase: RSJ17_05320, RSJ17_21445.
D-Glucose 6-phosphate <=> D-Fructose 6-phosphate (R00771, EC 5.3.1.9). Catalysed by glucose-6-phosphate isomerase: RSJ17_19725.
L-Homoserine <=> O-Succinyl-L-homoserine. Succinyl-CoA + L-Homoserine <=> CoA + O-Succinyl-L-homoserine (R01777, EC 2.3.1.46). Catalysed by homoserine O-acetyltransferase/O-succinyltransferase: RSJ17_19050.
L-Threonine <=> Glycine. L-Threonine <=> Glycine + Acetaldehyde (R00751, EC 4.1.2.48). Catalysed by threonine aldolase: RSJ17_11865.
L-Threonine <=> 2-Oxobutanoate. L-Threonine <=> 2-Oxobutanoate + Ammonia (R00996, EC 4.3.1.19). Catalysed by threonine dehydratase: RSJ17_03525.
Aminofructose 6-phosphate <=> Iminoerythrose 4-phosphate. Aminofructose 6-phosphate + D-Ribose 5-phosphate <=> Iminoerythrose 4-phosphate + Sedoheptulose 7-phosphate (R06590, EC 2.2.1.1). Catalysed by transketolase: RSJ17_05580, RSJ17_05585, RSJ17_09735, RSJ17_09740.
AMP <=> ADP. ATP + AMP <=> 2 ADP (R00127, EC 2.7.4.3). Catalysed by adenylate kinase: RSJ17_03745.
IMP <=> 1-(5'-Phosphoribosyl)-5-formamido-4-imidazolecarboxamide. IMP + H2O <=> 1-(5'-Phosphoribosyl)-5-formamido-4-imidazolecarboxamide (R01127, EC 3.5.4.10). Catalysed by phosphoribosylaminoimidazolecarboxamide formyltransferase / IMP cyclohydrolase: RSJ17_15745.
IMP <=> Xanthosine 5'-phosphate. IMP + NAD+ + H2O <=> Xanthosine 5'-phosphate + NADH + H+ (R01130, EC 1.1.1.205). Catalysed by IMP dehydrogenase: RSJ17_19775.
Xanthosine 5'-phosphate <=> Xanthine. Xanthosine 5'-phosphate + Diphosphate <=> Xanthine + 5-Phospho-alpha-D-ribose 1-diphosphate (R02142, EC 2.4.2.22, 2.4.2.8). Catalysed by hypoxanthine phosphoribosyltransferase: RSJ17_03260, RSJ17_08265; xanthine phosphoribosyltransferase: RSJ17_05790, RSJ17_16050.
Xanthosine 5'-phosphate <=> Xanthosine. Xanthosine 5'-phosphate + H2O <=> Xanthosine + Orthophosphate (R02719, EC 3.1.3.5). Catalysed by 5'/3'-nucleotidase: RSJ17_03395; 5'-nucleotidase / UDP-sugar diphosphatase: RSJ17_17980.
Xanthosine <=> Xanthine. Xanthosine + Orthophosphate <=> Xanthine + alpha-D-Ribose 1-phosphate (R02297, EC 2.4.2.1). Catalysed by purine-nucleoside phosphorylase: RSJ17_12195, RSJ17_12200.
L-Asparagine <=> L-Aspartate. ATP + L-Aspartate + Ammonia <=> AMP + Diphosphate + L-Asparagine (R00483, EC 6.3.1.1). Catalysed by aspartate--ammonia ligase: RSJ17_15380.
L-Asparagine <=> L-Aspartate. L-Asparagine + H2O <=> L-Aspartate + Ammonia (R00485, EC 3.5.1.1). Catalysed by L-asparaginase: RSJ17_08980.
L-Asparagine <=> L-Aspartate. ATP + L-Aspartate + L-Glutamine + H2O <=> AMP + Diphosphate + L-Asparagine + L-Glutamate (R00578, EC 6.3.5.4). Catalysed by asparagine synthase (glutamine-hydrolysing): RSJ17_10960.
N-Acetylornithine <=> L-Ornithine. N-Acetylornithine + H2O <=> Acetate + L-Ornithine (R00669, EC 3.5.1.16). Catalysed by acetylornithine deacetylase: RSJ17_07565.
(S)-Lactate <=> Pyruvate. (S)-Lactate + NAD+ <=> Pyruvate + NADH + H+ (R00703, EC 1.1.1.27). Catalysed by L-lactate dehydrogenase: RSJ17_06980.
Ethanol <=> Acetaldehyde. Ethanol + NAD+ <=> Acetaldehyde + NADH + H+ (R00754, EC 1.1.1.1). Catalysed by S-(hydroxymethyl)glutathione dehydrogenase / alcohol dehydrogenase: RSJ17_17045; acetaldehyde dehydrogenase / alcohol dehydrogenase: RSJ17_04940.
5-Phosphoribosylamine <=> 5-Phospho-alpha-D-ribose 1-diphosphate. 5-Phosphoribosylamine + Diphosphate + L-Glutamate <=> L-Glutamine + 5-Phospho-alpha-D-ribose 1-diphosphate + H2O (R01072, EC 2.4.2.14). Catalysed by amidophosphoribosyltransferase: RSJ17_15760.
L-Leucine <=> 4-Methyl-2-oxopentanoate. L-Leucine + 2-Oxoglutarate <=> 4-Methyl-2-oxopentanoate + L-Glutamate (R01090, EC 2.6.1.42). Catalysed by branched-chain amino acid aminotransferase: RSJ17_12995, RSJ17_20405.
Butanoyl-CoA <=> Crotonoyl-CoA. Butanoyl-CoA + FAD <=> FADH2 + Crotonoyl-CoA (R01175, EC 1.3.8.1). Catalysed by butyryl-CoA dehydrogenase: RSJ17_19860.
Apo-[acyl-carrier protein] <=> Acyl-carrier protein. CoA + Apo-[acyl-carrier protein] <=> Adenosine 3',5'-bisphosphate + Acyl-carrier protein (R01625, EC 2.7.8.7). Catalysed by holo-[acyl-carrier protein] synthase: RSJ17_05550.
(R,R)-Butane-2,3-diol <=> (R)-Acetoin. (R,R)-Butane-2,3-diol + NAD+ <=> (R)-Acetoin + NADH + H+ (R02946, EC 1.1.1.4). Catalysed by (R,R)-butanediol dehydrogenase / meso-butanediol dehydrogenase / diacetyl reductase: RSJ17_16985.
(S)-3-Hydroxybutanoyl-CoA <=> Crotonoyl-CoA. (S)-3-Hydroxybutanoyl-CoA <=> Crotonoyl-CoA + H2O (R03026, EC 4.2.1.150). Catalysed by short-chain-enoyl-CoA hydratase: RSJ17_19865.
(S)-2-Methylbutanoyl-CoA <=> 2-Methylbut-2-enoyl-CoA. (S)-2-Methylbutanoyl-CoA + Acceptor <=> 2-Methylbut-2-enoyl-CoA + Reduced acceptor (R03172, EC 1.3.8.1). Catalysed by butyryl-CoA dehydrogenase: RSJ17_19860.
5-Phosphoribosylamine <=> 5'-Phosphoribosylglycinamide. ATP + 5-Phosphoribosylamine + Glycine <=> ADP + Orthophosphate + 5'-Phosphoribosylglycinamide (R04144, EC 6.3.4.13). Catalysed by phosphoribosylamine---glycine ligase: RSJ17_15740.
5'-Phosphoribosylglycinamide <=> 5'-Phosphoribosyl-N-formylglycinamide. 10-Formyltetrahydrofolate + 5'-Phosphoribosylglycinamide <=> Tetrahydrofolate + 5'-Phosphoribosyl-N-formylglycinamide (R04325, EC 2.1.2.2). Catalysed by phosphoribosylglycinamide formyltransferase 1: RSJ17_15750.
5'-Phosphoribosyl-N-formylglycinamide <=> 2-(Formamido)-N1-(5'-phosphoribosyl)acetamidine. ATP + 5'-Phosphoribosyl-N-formylglycinamide + L-Glutamine + H2O <=> ADP + Orthophosphate + 2-(Formamido)-N1-(5'-phosphoribosyl)acetamidine + L-Glutamate (R04463, EC 6.3.5.3). Catalysed by phosphoribosylformylglycinamidine synthase: RSJ17_15775.
2-(Formamido)-N1-(5'-phosphoribosyl)acetamidine <=> Aminoimidazole ribotide. ATP + 2-(Formamido)-N1-(5'-phosphoribosyl)acetamidine <=> ADP + Orthophosphate + Aminoimidazole ribotide (R04208, EC 6.3.3.1). Catalysed by phosphoribosylformylglycinamidine cyclo-ligase: RSJ17_15755.
5-Carboxyamino-1-(5-phospho-D-ribosyl)imidazole <=> 1-(5-Phospho-D-ribosyl)-5-amino-4-imidazolecarboxylate (R07405, EC 5.4.99.18). Catalysed by 5-(carboxyamino)imidazole ribonucleotide mutase: RSJ17_15770.
1-(5-Phospho-D-ribosyl)-5-amino-4-imidazolecarboxylate <=> 1-(5'-Phosphoribosyl)-5-amino-4-(N-succinocarboxamide)-imidazole. ATP + 1-(5-Phospho-D-ribosyl)-5-amino-4-imidazolecarboxylate + L-Aspartate <=> ADP + Orthophosphate + 1-(5'-Phosphoribosyl)-5-amino-4-(N-succinocarboxamide)-imidazole (R04591, EC 6.3.2.6). Catalysed by phosphoribosylaminoimidazole-succinocarboxamide synthase: RSJ17_15765.
1-(5'-Phosphoribosyl)-5-amino-4-(N-succinocarboxamide)-imidazole <=> 1-(5'-Phosphoribosyl)-5-amino-4-imidazolecarboxamide. 1-(5'-Phosphoribosyl)-5-amino-4-(N-succinocarboxamide)-imidazole <=> Fumarate + 1-(5'-Phosphoribosyl)-5-amino-4-imidazolecarboxamide (R04559, EC 4.3.2.2). Catalysed by adenylosuccinate lyase: RSJ17_11160.
1-(5'-Phosphoribosyl)-5-amino-4-imidazolecarboxamide <=> 1-(5'-Phosphoribosyl)-5-formamido-4-imidazolecarboxamide. 10-Formyltetrahydrofolate + 1-(5'-Phosphoribosyl)-5-amino-4-imidazolecarboxamide <=> Tetrahydrofolate + 1-(5'-Phosphoribosyl)-5-formamido-4-imidazolecarboxamide (R04560, EC 2.1.2.3). Catalysed by phosphoribosylaminoimidazolecarboxamide formyltransferase / IMP cyclohydrolase: RSJ17_15745.
meso-2,3-Butanediol <=> (S)-Acetoin. meso-2,3-Butanediol + NAD+ <=> (S)-Acetoin + NADH + H+ (R10504, EC 1.1.1.-). Catalysed by (R,R)-butanediol dehydrogenase / meso-butanediol dehydrogenase / diacetyl reductase: RSJ17_16985.
UDP-glucose <=> D-Glucose 1-phosphate. UTP + D-Glucose 1-phosphate <=> Diphosphate + UDP-glucose (R00289, EC 2.7.7.9). Catalysed by UTP--glucose-1-phosphate uridylyltransferase: RSJ17_04695, RSJ17_05490.
Enzyme N6-(dihydrolipoyl)lysine + NAD+ <=> Enzyme N6-(lipoyl)lysine + NADH + H+ (R07618, EC 1.8.1.4). Catalysed by dihydrolipoyl dehydrogenase: RSJ17_08750.

Other genes on the map:
RSJ17_13910: pyruvate, phosphate dikinase [K01006; EC 2.7.9.1]
RSJ17_14810: phosphate acyltransferase [K03621; EC 2.3.1.274]
RSJ17_00645: hypothetical protein [K23989; EC 3.2.1.96]

This pathway is Biosynthesis of secondary metabolites - Clostridium argentinense.
KEGG pathway carg01110

Modules complete in this genome:
Cysteine biosynthesis, serine => cysteine (M00021)
